Path2Models BMID000000141376: Amino sugar and nucleotide sugar metabolism
Organism: Phenylobacterium zucineum (strain HLK1)
30 reactions and 27 genes.
The model assigns no subsystems; reactions are grouped by the KEGG pathway of their KEGG reaction, so a group may be only a fragment of its pathway. Arrows are two-way because the pipeline did not curate directions.

1. D-mannose 6-phosphate 1,6-phosphomutase (MNXR4351_i), EC 5.4.2.8
   alpha-D-mannose 1-phosphate(2-) <=> D-mannopyranose 6-phosphate(2-)  (intracellular)
   Genes: PHZ_c2960

2. Protein-N(pai)-phosphohistidine:sugar N(pai)-phosphotransferase (MNXR15097_i), EC 2.7.1.69
   2 H(+) + D-mannopyranose 6-phosphate(2-) + Protein histidine <=> D-mannopyranose + Protein N(pi)-phospho-L-histidine  (intracellular)
   Genes: PHZ_c0086

3. ATP:D-mannose 6-phosphotransferase (MNXR2949_i), EC 2.7.1.1, 2.7.1.7
   H(+) + D-mannopyranose 6-phosphate(2-) + ADP <=> D-mannopyranose + ATP  (intracellular)
   Genes: PHZ_c0086

4. UDP-glucuronate 4-epimerase (MNXR5459_i), EC 5.1.3.6
   UDP-alpha-D-galacturonate <=> UDP-alpha-D-glucuronate(3-)  (intracellular)
   Genes: PHZ_c2237

5. UDP-glucose:NAD+ 6-oxidoreductase (MNXR24865_i), EC 1.1.1.22
   H2O + UDP-D-glucose(2-) + 2 NAD(+) <=> 3 H(+) + 2 NADH(2-) + UDP-alpha-D-glucuronate(3-)  (intracellular)
   Genes: PHZ_c2961

6. UDP-N-acetylmuramate:NADP+ oxidoreductase (MNXR56251_i), EC 1.1.1.158
   H(+) + NADH(2-) + UDP-N-acetyl-3-O-(1-carboxylatovinyl)-alpha-D-glucosamine <=> UDP-N-acetyl-alpha-D-muramate + NAD(+)  (intracellular)
   Genes: PHZ_c2321

7. UDP-N-acetyl-D-glucosamine:NAD+ 6-oxidoreductase (MNXR56579_i), EC 1.1.1.136
   H2O + UDP-N-acetyl-alpha-D-glucosamine(2-) + 2 NAD(+) <=> 3 H(+) + 2 NADH(2-) + UDP-N-2-acetamido-2-deoxy-alpha-D-glucuronate  (intracellular)
   Genes: PHZ_c2165

8. UDP-N-acetylmuramate:NADP+ oxidoreductase (MNXR55988_i), EC 1.1.1.158
   H(+) + UDP-N-acetyl-3-O-(1-carboxylatovinyl)-alpha-D-glucosamine + NADPH <=> NADP(+) + UDP-N-acetyl-alpha-D-muramate  (intracellular)
   Genes: PHZ_c2321

9. UTP:N-acetyl-alpha-D-glucosamine-1-phosphate uridylyltransferase (MNXR5200_i), EC 2.7.7.23
   H(+) + diphosphate(3-) + UDP-N-acetyl-alpha-D-glucosamine(2-) <=> H(+) + UTP (3-) + N-acetyl-alpha-D-glucosamine 1-phosphate(2-)  (intracellular)
   Genes: PHZ_c1990

10. Acetyl-CoA:D-glucosamine-1-phosphate N-acetyltransferase (MNXR2417_i), EC 2.3.1.157
   H(+) + CoA + N-acetyl-alpha-D-glucosamine 1-phosphate(2-) <=> acetyl-CoA(4-) + alpha-D-glucosamine 1-phosphate(1-)  (intracellular)
   Genes: PHZ_c1990

11. D-Glucosamine 1-phosphate 1,6-phosphomutase (MNXR4183_i), EC 5.4.2.10, 5.4.2.2
   alpha-D-glucosamine 1-phosphate(1-) <=> 2-ammonio-2-deoxy-D-glucopyranose 6-phosphate(1-)  (intracellular)
   Genes: PHZ_c2962

12. L-glutamine:D-fructose-6-phosphate isomerase (deaminating) (MNXR37162_i), EC 2.6.1.16
   L-glutamine zwitterion + beta-D-fructofuranose 6-phosphate(2-) <=> 2-ammonio-2-deoxy-D-glucopyranose 6-phosphate(1-) + L-glutamate  (intracellular)
   Genes: PHZ_c2963 or PHZ_c3396

13. D-glucosamine-6-phosphate aminohydrolase (ketol isomerizing) (MNXR37125_i), EC 3.5.99.6
   H2O + 2-ammonio-2-deoxy-D-glucopyranose 6-phosphate(1-) <=> NH4(+) + beta-D-fructofuranose 6-phosphate(2-)  (intracellular)
   Genes: PHZ_c3396 or PHZ_c2963

14. alpha-D-Glucose 6-phosphate ketol-isomerase (MNXR35757_i), EC 5.3.1.9
   beta-D-fructofuranose 6-phosphate(2-) <=> alpha-D-glucose 6-phosphate(2-)  (intracellular)
   Genes: PHZ_c0331

15. alpha-D-Glucose 1-phosphate 1,6-phosphomutase (MNXR34277_i), EC 5.4.2.10, 5.4.2.2, 5.4.2.5, 5.4.2.6, 5.4.2.8
   alpha-D-glucose 6-phosphate(2-) <=> alpha-D-glucose 1-phosphate(2-)  (intracellular)
   Genes: PHZ_c2960 or PHZ_p0171

16. UTP:alpha-D-glucose-1-phosphate uridylyltransferase (MNXR37123_i), EC 2.7.7.9
   H(+) + diphosphate(3-) + UDP-D-glucose(2-) <=> H(+) + UTP (3-) + alpha-D-glucose 1-phosphate(2-)  (intracellular)
   Genes: PHZ_c2965

17. CTP:alpha-D-glucose-1-phosphate cytidylyltransferase (MNXR33817_i), EC 2.7.7.33
   H(+) + diphosphate(3-) + CDP-D-glucose(2-) <=> H(+) + CTP(3-) + alpha-D-glucose 1-phosphate(2-)  (intracellular)
   Genes: PHZ_c0494

18. ATP:alpha-D-glucose 6-phosphotransferase (MNXR14890_i), EC 2.7.1.1, 2.7.1.2
   H(+) + alpha-D-glucose 6-phosphate(2-) + ADP <=> ATP + alpha-D-glucose  (intracellular)
   Genes: PHZ_c3251 or PHZ_p0117

19. Polyphosphate:D-glucose 6-phosphotransferase (MNXR14977_i), EC 2.7.1.63
   an oligophosphate + alpha-D-glucose <=> an oligophosphate + alpha-D-glucose 6-phosphate(2-)  (intracellular)
   Genes: PHZ_c3251 or PHZ_p0117

20. ATP:D-fructose 6-phosphotransferase (MNXR35952_i), EC 2.7.1.1, 2.7.1.4
   H(+) + ADP + beta-D-fructofuranose 6-phosphate(2-) <=> beta-D-fructofuranose + ATP  (intracellular)
   Genes: PHZ_c1305

21. UDP-6-sulfo-6-deoxyglucose sulfohydrolase (MNXR56706_i), EC 3.13.1.1
   H2O + UDP-alpha-D-6-sulfoquinovose <=> UDP-D-glucose(2-) + HSO(3)(-)  (intracellular)
   Genes: PHZ_c2966

22. UDP-glucose 4-epimerase (MNXR55998_i), EC 5.1.3.2
   UDP-D-glucose(2-) <=> UDP-alpha-D-galactose  (intracellular)
   Genes: PHZ_c2069 or PHZ_c2089

23. Phosphoenolpyruvate:UDP-N-acetyl-D-glucosamine 1-carboxyvinyl-transferase (MNXR55980_i), EC 2.5.1.7
   UDP-N-acetyl-alpha-D-glucosamine(2-) + phosphoenolpyruvate <=> UDP-N-acetyl-3-O-(1-carboxylatovinyl)-alpha-D-glucosamine + phosphate  (intracellular)
   Genes: PHZ_c2201

24. phosphoenolpyruvate:N-acetyl-D-mannosamine C-(1-carboxyvinyl)transferase (phosphate-hydrolysing, 2-carboxy-2-oxoethyl-forming) (MNXR59284_i), EC 2.5.1.56, 4.1.3.19
   H2O + N-acetyl-alpha-D-mannosamine + phosphoenolpyruvate <=> N-acetylneuraminate + phosphate  (intracellular)
   Genes: PHZ_c2601

25. CDP-3,6-dideoxy-D-glucose 2-epimerase (MNXR26473_i), EC 5.1.3.10
   CDP-3,6-dideoxy-D-mannose(2-) <=> CDP-3,6-dideoxy-D-glucose(2-)  (intracellular)
   Genes: PHZ_c2088

26. chitobiose N-acetylglucosaminohydrolase (MNXR5635_i), EC 3.2.1.52
   N,N'-diacetylchitobiose + H2O <=> 2 N-acetyl-D-glucosamine  (intracellular)
   Genes: PHZ_c1966

27. CDPglucose 4,6-hydro-lyase (MNXR15051_i), EC 4.2.1.45
   CDP-4-dehydro-6-deoxy-D-glucose(2-) + H2O <=> CDP-D-glucose(2-)  (intracellular)
   Genes: PHZ_c0495

28. phosphoenolpyruvate:N-acetyl-D-mannosamine-6-phosphate C-(1-carboxyvinyl)transferase (phosphate-hydrolysing, 2-carboxy-2-oxoethyl-forming) (MNXR54955_i), EC 2.5.1.56, 2.5.1.57
   N-acetyl-D-mannosamine-6-phosphate + H2O + phosphoenolpyruvate <=> N-acetylneuraminate-9-phosphate + phosphate  (intracellular)
   Genes: PHZ_c2601

29. D-xylose xylohydrolase (MNXR14817_i), EC 3.2.1.37
   H2O + 1,4-beta-D-Xylan <=> D-xylose + 1,4-beta-D-Xylan  (intracellular)
   Genes: PHZ_c2463 or PHZ_c2480

30. alpha-L-arabinan arabinofuranohydrolase (MNXR14886_i), EC 3.2.1.55
   H2O + Arabinan <=> L-arabinopyranose + Arabinan  (intracellular)
   Genes: PHZ_c2480